Biosynthesis of cofactors - Mycobacterium intracellulare subsp. intracellulare (part 2 of 2)
KEGG pathway mid01240
Organism: Mycobacterium intracellulare subsp. intracellulare (Prokaryotes > Bacteria > Actinomycetota > Mycobacterium)
Genes are placed on KEGG's reference pathway by orthology. The organism may not use every step.

[Menaquinone biosynthesis, chorismate (+ polyprenyl-PP) => menaquinol (module M00116, partly present)]
(6) 2-Succinylbenzoyl-CoA => 1,4-Dihydroxy-2-naphthoyl-CoA. 2-Succinylbenzoyl-CoA <=> 1,4-Dihydroxy-2-naphthoyl-CoA + H2O (R07263, EC 4.1.3.36). Catalysed by naphthoate synthase: MIP_06810.
(7) 1,4-Dihydroxy-2-naphthoyl-CoA => 1,4-Dihydroxy-2-naphthoate. 1,4-Dihydroxy-2-naphthoyl-CoA + H2O <=> 1,4-Dihydroxy-2-naphthoate + CoA (R07262, EC 3.1.2.28). Catalysed by 1,4-dihydroxy-2-naphthoyl-CoA hydrolase: MIP_03956.
(8) 1,4-Dihydroxy-2-naphthoate + all-trans-Polyprenyl diphosphate => Demethylmenaquinol. all-trans-Polyprenyl diphosphate + 1,4-Dihydroxy-2-naphthoate <=> Demethylmenaquinol + Diphosphate + CO2 (R10757, EC 2.5.1.74). Catalysed by 1,4-dihydroxy-2-naphthoate polyprenyltransferase: MIP_06833.
(9) Demethylmenaquinol => Menaquinol. Demethylmenaquinol + S-Adenosyl-L-methionine <=> Menaquinol + S-Adenosyl-L-homocysteine (R09736, EC 2.1.1.163). Catalysed by demethylmenaquinone methyltransferase / 2-methoxy-6-polyprenyl-1,4-benzoquinol methylase: MIP_06787.

[Tetrahydrofolate biosynthesis, mediated by ribA and trpF, GTP => THF (module M00840, partly present)]
(1) GTP => 2,5-Diamino-6-(5-phospho-D-ribosylamino)pyrimidin-4(3H)-one. Reaction R00425 (MIP_04819), as in step 1 of module M00125.
(2) 2,5-Diamino-6-(5-phospho-D-ribosylamino)pyrimidin-4(3H)-one => Dihydroneopterin phosphate. Reaction R11072. No gene is listed for this step.
(3) Dihydroneopterin phosphate => 7,8-Dihydroneopterin. Reaction R04621. No gene is listed for this step.
(4) 7,8-Dihydroneopterin => 6-(Hydroxymethyl)-7,8-dihydropterin. 7,8-Dihydroneopterin <=> Glycolaldehyde + 6-(Hydroxymethyl)-7,8-dihydropterin (R03504, EC 4.1.2.25). Catalysed by 7,8-dihydroneopterin aldolase/epimerase/oxygenase: MIP_00883.
(5) 6-(Hydroxymethyl)-7,8-dihydropterin => 6-Hydroxymethyl-7,8-dihydropterin diphosphate. ATP + 6-(Hydroxymethyl)-7,8-dihydropterin <=> AMP + 6-Hydroxymethyl-7,8-dihydropterin diphosphate (R03503, EC 2.7.6.3). Catalysed by 2-amino-4-hydroxy-6-hydroxymethyldihydropteridine diphosphokinase: MIP_00884.
(6) From the product of step 4: 6-(Hydroxymethyl)-7,8-dihydropterin => Dihydropteroate. 6-(Hydroxymethyl)-7,8-dihydropterin + 4-Aminobenzoate <=> Dihydropteroate + H2O (R03066, EC 2.5.1.15). Catalysed by dihydropteroate synthase: MIP_00881, MIP_02003.
(7) From the product of step 5: 6-Hydroxymethyl-7,8-dihydropterin diphosphate => Dihydropteroate. 6-Hydroxymethyl-7,8-dihydropterin diphosphate + 4-Aminobenzoate <=> Diphosphate + Dihydropteroate (R03067, EC 2.5.1.15). Catalysed by dihydropteroate synthase: MIP_00881, MIP_02003.
(8) Dihydropteroate => Dihydrofolate. ATP + Dihydropteroate + L-Glutamate <=> ADP + Orthophosphate + Dihydrofolate (R02237, EC 6.3.2.12, 6.3.2.17). Catalysed by dihydrofolate synthase / folylpolyglutamate synthase: MIP_02522.
(9) Dihydrofolate <=> Tetrahydrofolate. Tetrahydrofolate + NAD+ <=> Dihydrofolate + NADH + H+ (R00936, EC 1.5.1.3). Catalysed by dihydrofolate reductase: MIP_05235. Alternatively: Tetrahydrofolate + NADP+ <=> Dihydrofolate + NADPH + H+ (R00939, EC 1.5.1.3). Catalysed by dihydrofolate reductase: MIP_05235.

[De novo pyrimidine biosynthesis, glutamine (+ PRPP) => UMP (module M00051, partly present)]
(1) L-Glutamine => Carbamoyl phosphate. 2 ATP + L-Glutamine + HCO3- + H2O <=> 2 ADP + Orthophosphate + L-Glutamate + Carbamoyl phosphate (R00575, EC 6.3.5.5). Catalysed by carbamoyl-phosphate synthase large subunit: MIP_04855; carbamoyl-phosphate synthase small subunit: MIP_04856.
(2) Carbamoyl phosphate => N-Carbamoyl-L-aspartate. Carbamoyl phosphate + L-Aspartate <=> Orthophosphate + N-Carbamoyl-L-aspartate (R01397, EC 2.1.3.2). Catalysed by aspartate carbamoyltransferase catalytic subunit: MIP_04860.
(3) N-Carbamoyl-L-aspartate => (S)-Dihydroorotate. (S)-Dihydroorotate + H2O <=> N-Carbamoyl-L-aspartate (R01993, EC 3.5.2.3). Catalysed by dihydroorotase: MIP_04858.
(4) (S)-Dihydroorotate => Orotate. (S)-Dihydroorotate + Quinone <=> Orotate + Hydroquinone (R01868, EC 1.3.5.2). Catalysed by dihydroorotate dehydrogenase: MIP_03250.
(5) Orotate + 5-Phospho-alpha-D-ribose 1-diphosphate => Orotidine 5'-phosphate. Orotidine 5'-phosphate + Diphosphate <=> Orotate + 5-Phospho-alpha-D-ribose 1-diphosphate (R01870, EC 2.4.2.10). Catalysed by orotate phosphoribosyltransferase: MIP_07114.
(6) Orotidine 5'-phosphate => UMP. Orotidine 5'-phosphate <=> UMP + CO2 (R00965, EC 4.1.1.23). Catalysed by orotidine-5'-phosphate decarboxylase: MIP_04853.

[Thiamine biosynthesis, prokaryotes, AIR (+ DXP/glycine) => TMP/TPP (module M00895, partly present)]
(1) Sulfur-carrier protein => Adenylyl-[sulfur-carrier protein]. Reaction R07459. No gene is listed for this step.
(2) Adenylyl-[sulfur-carrier protein] => Thiocarboxy-[sulfur-carrier protein]. Reaction R07461. No gene is listed for this step.
(3) New starting compound: Glycine => Iminoglycine. Glycine + Oxygen <=> Iminoglycine + Hydrogen peroxide (R07463, EC 1.4.3.19). Catalysed by glycine oxidase: MIP_07053.
(4) 1-Deoxy-D-xylulose 5-phosphate + Iminoglycine + Thiocarboxy-[sulfur-carrier protein] => 2-[(2R,5Z)-2-Carboxy-4-methylthiazol-5(2H)-ylidene]ethyl phosphate. 1-Deoxy-D-xylulose 5-phosphate + Iminoglycine + Thiocarboxy-[sulfur-carrier protein] <=> 2-[(2R,5Z)-2-Carboxy-4-methylthiazol-5(2H)-ylidene]ethyl phosphate + Sulfur-carrier protein + 2 H2O (R10247, EC 2.8.1.10). Catalysed by thiazole synthase: MIP_07050.
(5) 2-[(2R,5Z)-2-Carboxy-4-methylthiazol-5(2H)-ylidene]ethyl phosphate => 2-(2-Carboxy-4-methylthiazol-5-yl)ethyl phosphate. Reaction R09977. No gene is listed for this step.
(6) New starting compound: Aminoimidazole ribotide => 4-Amino-2-methyl-5-(phosphooxymethyl)pyrimidine. Aminoimidazole ribotide + S-Adenosyl-L-methionine <=> 4-Amino-2-methyl-5-(phosphooxymethyl)pyrimidine + 5'-Deoxyadenosine + L-Methionine + Formate + CO (R03472, EC 4.1.99.17). Catalysed by phosphomethylpyrimidine synthase: MIP_07018.
(7) 4-Amino-2-methyl-5-(phosphooxymethyl)pyrimidine => 4-Amino-5-hydroxymethyl-2-methylpyrimidine diphosphate. ATP + 4-Amino-2-methyl-5-(phosphooxymethyl)pyrimidine <=> ADP + 4-Amino-5-hydroxymethyl-2-methylpyrimidine diphosphate (R04509, EC 2.7.4.7). Catalysed by hydroxymethylpyrimidine/phosphomethylpyrimidine kinase: MIP_07019.
(8) 4-Amino-5-hydroxymethyl-2-methylpyrimidine diphosphate + 2-(2-Carboxy-4-methylthiazol-5-yl)ethyl phosphate => Thiamin monophosphate. 4-Amino-5-hydroxymethyl-2-methylpyrimidine diphosphate + 2-(2-Carboxy-4-methylthiazol-5-yl)ethyl phosphate <=> Thiamin monophosphate + Diphosphate + CO2 (R10712, EC 2.5.1.3). Catalysed by thiamine-phosphate pyrophosphorylase: MIP_07054.
(9) Thiamin monophosphate => Thiamin diphosphate. ATP + Thiamin monophosphate <=> ADP + Thiamin diphosphate (R00617, EC 2.7.4.16). Catalysed by thiamine-monophosphate kinase: MIP_05517.

[Molybdenum cofactor biosynthesis, GTP => molybdenum cofactor (module M00880, partly present)]
(1) GTP => (8S)-3',8-Cyclo-7,8-dihydroguanosine 5'-triphosphate. GTP + S-Adenosyl-L-methionine + Reduced acceptor <=> (8S)-3',8-Cyclo-7,8-dihydroguanosine 5'-triphosphate + 5'-Deoxyadenosine + L-Methionine + Acceptor (R09394, EC 4.1.99.22). Catalysed by GTP 3',8-cyclase: MIP_01459.
(2) (8S)-3',8-Cyclo-7,8-dihydroguanosine 5'-triphosphate => Precursor Z. (8S)-3',8-Cyclo-7,8-dihydroguanosine 5'-triphosphate + H2O <=> Precursor Z + Diphosphate (R11372, EC 4.6.1.17). Catalysed by cyclic pyranopterin monophosphate synthase: MIP_01453.
(3) Precursor Z => Molybdopterin. Precursor Z + 2 Thiocarboxy-[sulfur-carrier protein] <=> Molybdopterin + 2 Sulfur-carrier protein (R09395, EC 2.8.1.12). Catalysed by molybdopterin synthase catalytic subunit: MIP_01456.
(4) Molybdopterin => Adenylated molybdopterin. Reaction R09726. No gene is listed for this step.
(5) Adenylated molybdopterin => Molybdoenzyme molybdenum cofactor. Adenylated molybdopterin + Molybdate <=> Molybdoenzyme molybdenum cofactor + AMP + H2O (R09735, EC 2.10.1.1). Catalysed by molybdopterin molybdotransferase: MIP_01611, MIP_06982.

[C1-unit interconversion, prokaryotes (module M00140, partly present)]
(1) Tetrahydrofolate => 5,10-Methylenetetrahydrofolate. 5,10-Methylenetetrahydrofolate + Glycine + H2O <=> Tetrahydrofolate + L-Serine (R00945, EC 2.1.2.1). Catalysed by glycine hydroxymethyltransferase: MIP_01805.
(2) 5,10-Methylenetetrahydrofolate <=> 5,10-Methenyltetrahydrofolate. 5,10-Methylenetetrahydrofolate + NADP+ <=> 5,10-Methenyltetrahydrofolate + NADPH (R01220, EC 1.5.1.5). Catalysed by methylenetetrahydrofolate dehydrogenase (NADP+) / methenyltetrahydrofolate cyclohydrolase: MIP_06307.
(3) 5,10-Methenyltetrahydrofolate <=> 10-Formyltetrahydrofolate. 5,10-Methenyltetrahydrofolate + H2O <=> 10-Formyltetrahydrofolate + H+ (R01655, EC 3.5.4.9). Catalysed by methylenetetrahydrofolate dehydrogenase (NADP+) / methenyltetrahydrofolate cyclohydrolase: MIP_06307.
(4) 10-Formyltetrahydrofolate => Tetrahydrofolate. Reaction R00943. No gene is listed for this step.

[Further reactions]
* Cobalt-sirohydrochlorin => Cobalt-factor III. Cobalt-sirohydrochlorin + S-Adenosyl-L-methionine <=> Cobalt-factor III + S-Adenosyl-L-homocysteine (R05808, EC 2.1.1.151). Catalysed by precorrin-2 C20-methyltransferase / precorrin-3B C17-methyltransferase: MIP_03353.
* Cobalt-precorrin 4 => Cobalt-precorrin 5A. Cobalt-precorrin 4 + S-Adenosyl-L-methionine <=> Cobalt-precorrin 5A + S-Adenosyl-L-homocysteine (R05810, EC 2.1.1.271). Catalysed by precorrin-4/cobalt-precorrin-4 C11-methyltransferase: MIP_03344.
* Cobalt-precorrin 6 => Cobalt-dihydro-precorrin 6. Cobalt-precorrin 6 + NADH + H+ <=> Cobalt-dihydro-precorrin 6 + NAD+ (R05812, EC 1.3.1.106). Catalysed by precorrin-6A/cobalt-precorrin-6A reductase: MIP_03345.
* Cobalt-dihydro-precorrin 6 => Cobalt-precorrin 7. Cobalt-dihydro-precorrin 6 + S-Adenosyl-L-methionine <=> Cobalt-precorrin 7 + S-Adenosyl-L-homocysteine + CO2 (R07774, EC 2.1.1.196). Catalysed by precorrin-6B C5,15-methyltransferase / cobalt-precorrin-6B C5,C15-methyltransferase: MIP_03343.
* Cobalt-precorrin 7 => Cobalt-precorrin 8. Cobalt-precorrin 7 + S-Adenosyl-L-methionine <=> Cobalt-precorrin 8 + S-Adenosyl-L-homocysteine (R07775, EC 2.1.1.289). Catalysed by precorrin-6B C5,15-methyltransferase / cobalt-precorrin-6B C5,C15-methyltransferase: MIP_03343.
* Cobalt-precorrin 8 <=> Cobyrinate (R05814, EC 5.4.99.60). Catalysed by precorrin-8X/cobalt-precorrin-8 methylmutase: MIP_03354.
* Cobyrinate => Cob(II)yrinate a,c diamide. Cobyrinate + 2 L-Glutamine + 2 ATP + 2 H2O <=> Cob(II)yrinate a,c diamide + 2 L-Glutamate + 2 ADP + 2 Orthophosphate (R05815, EC 6.3.5.11). Catalysed by cobyrinic acid a,c-diamide synthase: MIP_05314.
* 3-Ketoglutaryl-[acp] methyl ester => 3-Hydroxyglutaryl-[acp] methyl ester. 3-Ketoglutaryl-[acp] methyl ester + NADPH + H+ <=> 3-Hydroxyglutaryl-[acp] methyl ester + NADP+ (R10116, EC 1.1.1.100). Catalysed by 3-oxoacyl-[acyl-carrier protein] reductase: MIP_00134, MIP_00956, MIP_01306, MIP_02254, MIP_02282, MIP_02641, MIP_02661, MIP_02664, MIP_02697, MIP_02698, MIP_03700, MIP_06087, MIP_07298, MIP_07684, MIP_07704.
* 3-Ketopimeloyl-[acp] methyl ester => 3-Hydroxypimeloyl-[acp] methyl ester. 3-Ketopimeloyl-[acp] methyl ester + NADPH + H+ <=> 3-Hydroxypimeloyl-[acp] methyl ester + NADP+ (R10120, EC 1.1.1.100). Catalysed by 3-oxoacyl-[acyl-carrier protein] reductase: MIP_00134, MIP_00956, MIP_01306, MIP_02254, MIP_02282, MIP_02641, MIP_02661, MIP_02664, MIP_02697, MIP_02698, MIP_03700, MIP_06087, MIP_07298, MIP_07684, MIP_07704.
* 4-Hydroxy-3-polyprenylbenzoate => 2-Polyprenylphenol. 2-Polyprenylphenol + CO2 <=> 4-Hydroxy-3-polyprenylbenzoate (R04985, EC 4.1.1.98). Catalysed by flavin prenyltransferase: MIP_03598, MIP_05996.
* 2-Methoxy-6-all-trans-polyprenyl-1,4-benzoquinol => 5-Methoxy-2-methyl-3-(all-trans-polyprenyl)benzene-1,4-diol. S-Adenosyl-L-methionine + 2-Methoxy-6-all-trans-polyprenyl-1,4-benzoquinol <=> S-Adenosyl-L-homocysteine + 5-Methoxy-2-methyl-3-(all-trans-polyprenyl)benzene-1,4-diol (R09737, EC 2.1.1.201). Catalysed by demethylmenaquinone methyltransferase / 2-methoxy-6-polyprenyl-1,4-benzoquinol methylase: MIP_06787.
* D-Fructose 6-phosphate => D-Mannose 6-phosphate. D-Mannose 6-phosphate <=> D-Fructose 6-phosphate (R00772, EC 5.3.1.8). Catalysed by mannose-6-phosphate isomerase: MIP_06141.
* D-Mannose 1-phosphate => GDP-mannose. GTP + D-Mannose 1-phosphate <=> Diphosphate + GDP-mannose (R00885, EC 2.7.7.13). Catalysed by mannose-1-phosphate guanylyltransferase: MIP_06154.
* D-Glucose 1-phosphate => UDP-glucose. UTP + D-Glucose 1-phosphate <=> Diphosphate + UDP-glucose (R00289, EC 2.7.7.9). Catalysed by UTP--glucose-1-phosphate uridylyltransferase: MIP_01609.
* UDP-glucose => UDP-glucuronate. UDP-glucose + H2O + 2 NAD+ <=> UDP-glucuronate + 2 NADH + 2 H+ (R00286, EC 1.1.1.22). Catalysed by UDPglucose 6-dehydrogenase: MIP_07153.
* 2-Oxo-3-hydroxy-4-phosphobutanoate <=> O-Phospho-4-hydroxy-L-threonine. O-Phospho-4-hydroxy-L-threonine + 2-Oxoglutarate <=> 2-Oxo-3-hydroxy-4-phosphobutanoate + L-Glutamate (R05085, EC 2.6.1.52). Catalysed by phosphoserine aminotransferase: MIP_01478.
* Pyridoxine phosphate => Pyridoxal phosphate. Pyridoxine phosphate + Oxygen <=> Hydrogen peroxide + Pyridoxal phosphate (R00278, EC 1.4.3.5). Catalysed by pyridoxamine 5'-phosphate oxidase: MIP_01485.
* (2S)-2-Phospholactate => (2S)-Lactyl-2-diphospho-5'-guanosine. (2S)-2-Phospholactate + GTP <=> (2S)-Lactyl-2-diphospho-5'-guanosine + Diphosphate (R09397, EC 2.7.7.68). Catalysed by 2-phospho-L-lactate/phosphoenolpyruvate guanylyltransferase: MIP_05522.
* (2S)-Lactyl-2-diphospho-5'-guanosine + 7,8-Didemethyl-8-hydroxy-5-deazariboflavin => Coenzyme F420-0. 7,8-Didemethyl-8-hydroxy-5-deazariboflavin + (2S)-Lactyl-2-diphospho-5'-guanosine <=> Coenzyme F420-0 + GMP (R09398, EC 2.7.8.28). Catalysed by LPPG:FO 2-phospho-L-lactate transferase: MIP_06148.
* 3-Aminopropanal => beta-Alanine. 3-Aminopropanal + NAD+ + H2O <=> beta-Alanine + NADH + H+ (R00904, EC 1.2.1.3). Catalysed by aldehyde dehydrogenase (NAD+): MIP_00227, MIP_01087, MIP_01378, MIP_01892, MIP_01987, MIP_02362, MIP_02677, MIP_05100, MIP_07359, MIP_07531, MIP_07612.
* 8-Amino-7-(carboxyamino)nonanoate => Dethiobiotin. 8-Amino-7-(carboxyamino)nonanoate + ATP <=> Dethiobiotin + ADP + Orthophosphate (R12934, EC 6.3.3.3). Catalysed by dethiobiotin synthetase: MIP_04502.
* L-Glutamate => gamma-L-Glutamyl-L-cysteine. ATP + L-Glutamate + L-Cysteine <=> ADP + Orthophosphate + gamma-L-Glutamyl-L-cysteine (R00894, EC 6.3.2.2). Catalysed by glutamate---cysteine ligase: MIP_00735.
* D-Ribose 5-phosphate + D-Glyceraldehyde 3-phosphate + L-Glutamine => Pyridoxal phosphate. D-Ribose 5-phosphate + D-Glyceraldehyde 3-phosphate + L-Glutamine <=> Pyridoxal phosphate + L-Glutamate + 3 H2O + Orthophosphate (R10089, EC 4.3.3.6). Catalysed by pyridoxal 5'-phosphate synthase pdxS subunit: MIP_04996; pyridoxal 5'-phosphate synthase pdxT subunit: MIP_04994.
* Chorismate => 4-Amino-4-deoxychorismate. Chorismate + L-Glutamine <=> 4-Amino-4-deoxychorismate + L-Glutamate (R01716, EC 2.6.1.85). Catalysed by para-aminobenzoate synthetase component II: MIP_00020; para-aminobenzoate synthetase component I: MIP_01643.
* 4-Amino-4-deoxychorismate => 4-Aminobenzoate. 4-Amino-4-deoxychorismate <=> 4-Aminobenzoate + Pyruvate (R05553, EC 4.1.3.38). Catalysed by 4-amino-4-deoxychorismate lyase: MIP_01163.
* Phylloquinone => Phylloquinol. Phylloquinone + NADH + H+ <=> Phylloquinol + NAD+ (R03816, EC 1.6.5.2). Catalysed by NAD(P)H dehydrogenase (quinone): MIP_05551; NAD(P)H dehydrogenase (quinone): MIP_00151.
* Heme => Heme O. Heme + H2O + trans,trans-Farnesyl diphosphate <=> Heme O + Diphosphate (R07411, EC 2.5.1.141). Catalysed by heme o synthase: MIP_04769.
* Heme O => Heme A. Heme O + H2O + 2 Acceptor <=> Heme A + 2 Reduced acceptor (R07412, EC 1.17.99.9). Catalysed by heme a synthase: MIP_04766.
* GTP => 7,8-Dihydroneopterin 3'-triphosphate. GTP + H2O <=> 7,8-Dihydroneopterin 3'-triphosphate + Formate (R00424, EC 3.5.4.16). Catalysed by GTP cyclohydrolase IA: MIP_00880.
* 4-Methyl-5-(2-phosphooxyethyl)thiazole + 4-Amino-5-hydroxymethyl-2-methylpyrimidine diphosphate => Thiamin monophosphate. 4-Amino-5-hydroxymethyl-2-methylpyrimidine diphosphate + 4-Methyl-5-(2-phosphooxyethyl)thiazole <=> Diphosphate + Thiamin monophosphate (R03223, EC 2.5.1.3). Catalysed by thiamine-phosphate pyrophosphorylase: MIP_07054.
* Menaquinone => Menaquinol. Menaquinone + H+ + NADH <=> Menaquinol + NAD+ (R02964, EC 1.6.5.2). Catalysed by NAD(P)H dehydrogenase (quinone): MIP_05551; NAD(P)H dehydrogenase (quinone): MIP_00151.
* NAD+ => NADP+. ATP + NAD+ <=> ADP + NADP+ (R00104, EC 2.7.1.23). Catalysed by NAD+ kinase: MIP_04295.
* Dihydrofolate <=> Folate. Dihydrofolate + NAD+ <=> Folate + NADH + H+ (R02235, EC 1.5.1.3). Catalysed by dihydrofolate reductase: MIP_05235.
* Folate => Tetrahydrofolate. Tetrahydrofolate + 2 NAD+ <=> Folate + 2 NADH + 2 H+ (R00937, EC 1.5.1.3). Catalysed by dihydrofolate reductase: MIP_05235.
* Tetrahydrofolate <=> THF-L-glutamate. ATP + Tetrahydrofolate + L-Glutamate <=> ADP + Orthophosphate + THF-L-glutamate (R00942, EC 6.3.2.17). Catalysed by dihydrofolate synthase / folylpolyglutamate synthase: MIP_02522.
* Folate => Tetrahydrofolate. Tetrahydrofolate + 2 NADP+ <=> Folate + 2 NADPH + 2 H+ (R00940, EC 1.5.1.3). Catalysed by dihydrofolate reductase: MIP_05235.
* Dihydrofolate <=> Folate. Dihydrofolate + NADP+ <=> Folate + NADPH + H+ (R02236, EC 1.5.1.3). Catalysed by dihydrofolate reductase: MIP_05235.
* UDP-glucuronate <=> UDP-D-galacturonate (R01385, EC 5.1.3.6). Catalysed by UDP-glucuronate 4-epimerase: MIP_01352, MIP_03627.
* 4-Amino-5-hydroxymethyl-2-methylpyrimidine => 4-Amino-2-methyl-5-(phosphooxymethyl)pyrimidine. ATP + 4-Amino-5-hydroxymethyl-2-methylpyrimidine <=> ADP + 4-Amino-2-methyl-5-(phosphooxymethyl)pyrimidine (R03471, EC 2.7.1.49). Catalysed by hydroxymethylpyrimidine/phosphomethylpyrimidine kinase: MIP_07019.
* Enzyme N6-(dihydrolipoyl)lysine <=> Enzyme N6-(lipoyl)lysine. Enzyme N6-(dihydrolipoyl)lysine + NAD+ <=> Enzyme N6-(lipoyl)lysine + NADH + H+ (R07618, EC 1.8.1.4). Catalysed by dihydrolipoyl dehydrogenase: MIP_06940.
* L-Methionine => S-Adenosyl-L-methionine. Orthophosphate + Diphosphate + S-Adenosyl-L-methionine <=> ATP + L-Methionine + H2O (R00177, EC 2.5.1.6). Catalysed by S-adenosylmethionine synthetase: MIP_04843.
* Nicotinamide => Nicotinate. Nicotinamide + H2O <=> Nicotinate + Ammonia (R01268, EC 3.5.1.19). Catalysed by nicotinamidase/pyrazinamidase: MIP_03420.
* Nicotinate => Nicotinate D-ribonucleotide. Nicotinate D-ribonucleotide + Diphosphate + ADP + Orthophosphate <=> Nicotinate + 5-Phospho-alpha-D-ribose 1-diphosphate + ATP + H2O + H+ (R01724, EC 6.3.4.21). Catalysed by nicotinate phosphoribosyltransferase: MIP_02227.
* Cob(I)alamin => Cobamide coenzyme. ATP + Cob(I)alamin <=> Triphosphate + Cobamide coenzyme (R01492, EC 2.5.1.17). Catalysed by cob(I)alamin adenosyltransferase: MIP_02196; cob(I)alamin adenosyltransferase: MIP_05315.
* L-Cysteine => [Enzyme]-S-sulfanylcysteine. [Enzyme]-cysteine + L-Cysteine <=> [Enzyme]-S-sulfanylcysteine + L-Alanine (R07460, EC 2.8.1.7). Catalysed by cysteine desulfurase: MIP_05594.
* Reduced FMN => Dimethylbenzimidazole. Reduced FMN + Oxygen <=> Dimethylbenzimidazole + D-Erythrose 4-phosphate + H2O (R09083, EC 1.13.11.79). Catalysed by 5,6-dimethylbenzimidazole synthase: MIP_07209.
* 7,8-Dihydrobiopterin => Tetrahydrobiopterin. Tetrahydrobiopterin + NADP+ <=> 7,8-Dihydrobiopterin + NADPH + H+ (R11765, EC 1.5.1.3). Catalysed by dihydrofolate reductase: MIP_05235.
* THF-polyglutamate <=> THF-polyglutamate. ATP + THF-polyglutamate(n) + L-Glutamate <=> ADP + Orthophosphate + THF-polyglutamate(n+1) (R04241, EC 6.3.2.17). Catalysed by dihydrofolate synthase / folylpolyglutamate synthase: MIP_02522.

[Modules complete in this genome]
* Adenine ribonucleotide biosynthesis, IMP => ADP,ATP (M00049)
* Pyrimidine ribonucleotide biosynthesis, UMP => UDP/UTP,CDP/CTP (M00052)
* NAD biosynthesis, aspartate => quinolinate => NAD (M00115)
* Pantothenate biosynthesis, valine/L-aspartate => pantothenate (M00119)
* Coenzyme A biosynthesis, pantothenate => CoA (M00120)
* Cobalamin biosynthesis, cobyrinate a,c-diamide => cobalamin (M00122)
* Biotin biosynthesis, pimeloyl-ACP/CoA => biotin (M00123)
* Siroheme biosynthesis, glutamyl-tRNA => siroheme (M00846)
* Lipoic acid biosynthesis, plants and bacteria, octanoyl-ACP => dihydrolipoyl-E2/H (M00881)
* Heme biosynthesis, bacteria, glutamyl-tRNA => coproporphyrin III => heme (M00926)
* Pyridoxal phosphate biosynthesis, R5P + glyceraldehyde-3P + glutamine => pyridoxal-P (M00916)
